2,5-xylenol and 3,5-xylenol degradation in an organism or community that the file does not name
Subsystem of GCA_000026225.1 (dienerlab/2026_strain_course), a genome-scale metabolic model of an organism or community that the file does not name. It holds 9 reactions and 15 genes.

- H2O + NADP + p-Hydroxybenzaldehyde ⇌ 2 H+ + NADPH + 4-Hydroxybenzoate in the cytosol. 4-Hydroxybenzaldehyde:NADP+ oxidoreductase (EC 1.2.1.96), encoded by CU928158_2_1428 or CU928158_2_1459 or CU928158_2_1518 or CU928158_2_2914 or CU928158_2_3404 or CU928158_2_382.
- NAD + 2-phenylethanol ⇌ H+ + NADH + alpha-Tolualdehyde in the cytosol. Phenylethylalcohol:NAD+ oxidoreductase (EC 1.1.1.1), encoded by CU928158_2_1405 or CU928158_2_1488 or CU928158_2_1617 or CU928158_2_1886 or CU928158_2_3405 or CU928158_2_3656 or CU928158_2_667.
- D-Citramalate ⇌ H2O + Citraconate in the cytosol. (R)-2-Methylmalate hydro-lyase (EC 4.2.1.35), encoded by CU928158_2_89 and CU928158_2_90.
- NAD + Tyrosol ⇌ H+ + NADH + 4-Hydroxyphenylacetaldehyde in the cytosol. 4-Hydroxyphenylethanol:NAD+ oxidoreductase (EC 1.1.1.1), encoded by CU928158_2_1405 or CU928158_2_1488 or CU928158_2_1617 or CU928158_2_1886 or CU928158_2_3405 or CU928158_2_3656 or CU928158_2_667.
- H2O + NADP + p-Tolualdehyde ⇌ 2 H+ + NADPH + Toluate in the cytosol. p-Methylbenzaldehyde:NADP+ oxidoreductase (EC 1.2.1.28), no gene assigned.
- H2O + NAD + p-Tolualdehyde ⇌ 2 H+ + NADH + Toluate in the cytosol. Benzaldehyde dehydrogenase (EC 1.2.1.28), no gene assigned.
- H2O + NADP + o-Tolualdehyde ⇌ 2 H+ + NADPH + o-Toluate in the cytosol. rxn03934 (EC 1.2.1.28), no gene assigned.
- H2O + NADP + m-Tolualdehyde ⇌ 2 H+ + NADPH + m-toluate in the cytosol. rxn03935 (EC 1.2.1.28), no gene assigned.
- H2O + NAD + m-Tolualdehyde ⇌ 2 H+ + NADH + m-toluate in the cytosol. Benzaldehyde dehydrogenase (EC 1.2.1.28), no gene assigned.